Valine, leucine and isoleucine biosynthesis in Gardnerella vaginalis
Subsystem of 2702.521 (emmamglass/bacterialvaginosis_interactions), a genome-scale metabolic model of Gardnerella vaginalis. It holds 3 reactions and 3 genes.
The model file names no subsystems; reactions are grouped by the subsystem or pathway that their identifiers have in BiGG, VMH, KEGG or MetaCyc, so a group may be only a fragment of its pathway.
Gene identifiers with a prefix, such as gvg:HMPREF0421_20798, appear to be sequence matches in KEGG and can belong to other species.

1. Valine--Pyruvate Aminotransferase, EC 2.6.1.66
   Pyruvate + L-Valine <=> L-Alanine + 3-Methyl-2-oxobutanoate  (cytosol)
   Genes: gvg:HMPREF0421_20798 or gvh:HMPREF9231_0108

2. Acetolactate Synthase, EC 2.2.1.6
   Pyruvate + H+ + 2-Oxobutyrate <=> CO2 + 2-Aceto-2-hydroxybutanoate  (cytosol)
   Genes: gvh:HMPREF9231_0674

3. (S)-2-acetolactate pyruvate-lyase (carboxylating), EC 2.2.1.6, 4.1.3.18
   2 Pyruvate + H+ => CO2 + (2S)-2-hydroxy-2-methyl-3-oxobutanoate  (cytosol)
   Genes: gvh:HMPREF9231_0674